Phosphatidylcholine Biosynthesis PC(18:1(11Z)/20:0) (SMP0070147, PW071163)

Organism: Mus musculus
Category: Metabolite Pathway / Metabolic

Summary:
Phosphatidylcholines (PC) are a class of phospholipids that incorporate a phosphocholine headgroup into a diacylglycerol backbone. They are the most abundant phospholipid in eukaryotic cell membranes and has both structural and signalling roles. In eukaryotes, there exist two phosphatidylcholine biosynthesis pathways: the Kennedy pathway and the methylation pathway. The Kennedy pathway begins with the direct phosphorylation of free choline into phosphocholine followed by conversion into CDP-choline and subsequently phosphatidylcholine. It is the major synthesis route in animals. The methylation pathway involves the 3 successive methylations of phosphatidylethanolamine to form phosphatidylcholine. The first reaction of the Kennedy pathway involves the cytosol-localized enzyme choline/ethanolamine kinase catalyzing the conversion of choline into phosphocholine. Second, choline-phosphate cytidylyltransferase, localized to the endoplasmic reticulum membrane, catalyzes the conversion of phosphocholine to CDP-choline. Last, choline/ethanolaminephosphotransferase catalyzes phosphatidylcholine biosynthesis from CDP-choline. It requires either magnesium or manganese ions as cofactors. A parallel Kennedy pathway forms phosphatidylethanolamine from ethanolamine - the only difference being a different enzyme, ethanolamine-phosphate cytidylyltransferase, catalyzing the second step. Phosphatidylethanolamine is also synthesized from phosphatidylserine in the mitochondrial membrane by phosphatidylserine decarboxylase. Phosphatidylethanolamine funnels into the methylation pathway in which phosphatidylethanolamine N-methyltransferase (PEMT) then catalyzes three sequential N-methylation steps to convert phosphatidylethanolamine to phosphatidylcholine. PEMT uses S-adenosyl-L-methionine as a methyl donor.

Proteins:
Choline-phosphate cytidylyltransferase A (Pcyt1a, P49586); Ethanolamine-phosphate cytidylyltransferase (Pcyt2, Q922E4); Choline kinase alpha (Chka, O54804); Choline/ethanolaminephosphotransferase 1 (Cept1, Q8BGS7); Phosphatidylethanolamine N-methyltransferase (Pemt, Q61907); Phosphatidylserine decarboxylase proenzyme, mitochondrial (Pisd, Q8BSF4)

Metabolites:
Adenosine diphosphate; Adenosine triphosphate; CDP-Choline; CDP-Ethanolamine; Carbon dioxide; Choline; Cytidine monophosphate; Cytidine triphosphate; DG(18:1(11Z)/20:0/0:0); Ethanolamine; Hydrogen Ion; O-Phosphoethanolamine; PC(18:1(11Z)/20:0); PE(18:1(11Z)/20:0); PE-NMe(18:1(11Z)/20:0); PE-NMe2(18:1(11Z)/20:0); PS(18:1(11Z)/20:0); Phosphorylcholine; Pyrophosphate; S-Adenosylhomocysteine; S-Adenosylmethionine

Reactions and transport:
1. Ethanolamine + Adenosine triphosphate => Adenosine diphosphate + Hydrogen Ion + O-Phosphoethanolamine; enzyme: Choline kinase alpha (Chka); EC 2.7.1.82
2. Cytidine triphosphate + O-Phosphoethanolamine => CDP-Ethanolamine + Pyrophosphate; enzyme: Ethanolamine-phosphate cytidylyltransferase (Pcyt2); EC 2.7.7.14
3. DG(18:1(11Z)/20:0/0:0) + CDP-Ethanolamine => Cytidine monophosphate + PE(18:1(11Z)/20:0); enzyme: Choline/ethanolaminephosphotransferase 1 (Cept1)
4. Transport: PE(18:1(11Z)/20:0) [Endoplasmic Reticulum Membrane] => PE(18:1(11Z)/20:0) [Mitochondrial membrane]
5. Transport: PE(18:1(11Z)/20:0) [Mitochondrial Inner Membrane] => PE(18:1(11Z)/20:0) [Mitochondrial membrane]
6. PE(18:1(11Z)/20:0) + S-Adenosylmethionine => S-Adenosylhomocysteine + PE-NMe(18:1(11Z)/20:0); enzyme: Phosphatidylethanolamine N-methyltransferase (Pemt)
7. PE-NMe(18:1(11Z)/20:0) + S-Adenosylmethionine => S-Adenosylhomocysteine + PE-NMe2(18:1(11Z)/20:0); enzyme: Phosphatidylethanolamine N-methyltransferase (Pemt); EC 2.1.1.71
8. PE-NMe2(18:1(11Z)/20:0) + S-Adenosylmethionine => PC(18:1(11Z)/20:0) + S-Adenosylhomocysteine; enzyme: Phosphatidylethanolamine N-methyltransferase (Pemt); EC 2.1.1.71
9. Transport: PC(18:1(11Z)/20:0) [Endoplasmic Reticulum Membrane] => PC(18:1(11Z)/20:0) [Mitochondrial membrane]
10. Choline + Adenosine triphosphate => Adenosine diphosphate + Phosphorylcholine; enzyme: Choline kinase alpha (Chka)
11. Cytidine triphosphate + Phosphorylcholine => CDP-Choline + Pyrophosphate; enzyme: Choline-phosphate cytidylyltransferase A (Pcyt1a); EC 2.7.7.15
12. DG(18:1(11Z)/20:0/0:0) + CDP-Choline => Cytidine monophosphate + PC(18:1(11Z)/20:0) + Hydrogen Ion; enzyme: Choline/ethanolaminephosphotransferase 1 (Cept1)
13. PS(18:1(11Z)/20:0) => PE(18:1(11Z)/20:0) + Carbon dioxide; enzyme: Phosphatidylserine decarboxylase proenzyme, mitochondrial (Pisd)

References:
PMID 15489334, PMID 21183079, PMID 19468303, PMID 15161093, PMID 12693553